2-Oxocarboxylic acid metabolism - Qipengyuania flava
KEGG pathway efv01210
Organism: Qipengyuania flava (Prokaryotes > Bacteria > Alphaproteobacteria > Qipengyuania)
Projected from a reference pathway through KEGG orthologs, so not all of it need apply to this organism.
Class: Pathway map

2-Oxocarboxylic acids, also called 2-oxo acids and alpha-keto acids, are the most elementary set of metabolites that includes pyruvate (2-oxopropanoate), 2-oxobutanoate, oxaloacetate (2-oxosuccinate) and 2-oxoglutarate. This diagram illustrates the architecture of chain extension and modification reaction modules for 2-oxocarboxylic acids. The chain extension module RM001 is a tricarboxylic pathway where acetyl-CoA derived carbon is used to extend the chain length by one. The chain modification modules RM002 (including RM032) and RM033, together with a reductive amination step (RC00006 or RC00036), generate basic and branched-chain amino acids, respectively. The modification module RM030 is used in the biosynthesis of glucosinolates, a class of plant secondary metabolites, for conversion to oxime followed by addition of thio-glucose moiety. Furthermore, the chain extension from 2-oxoadipate to 2-oxosuberate is followed by coenzyme B biosynthesis in methonogenic archaea.

## Valine/isoleucine biosynthesis, pyruvate => valine / 2-oxobutanoate => isoleucine (module M00019, complete in this genome)
(1) Pyruvate => (S)-2-Acetolactate. (S)-2-Acetolactate + CO2 <=> 2 Pyruvate (R00226, EC 2.2.1.6). Catalysed by acetolactate synthase I/II/III large subunit: CHH26_02135, CHH26_05650, ilvB (CHH26_08895), CHH26_10315, CHH26_10535; acetolactate synthase I/III small subunit: CHH26_08905.
(2) (S)-2-Acetolactate <=> 3-Hydroxy-3-methyl-2-oxobutanoic acid (R05071, EC 1.1.1.86). Catalysed by ketol-acid reductoisomerase: CHH26_08910.
(3) 3-Hydroxy-3-methyl-2-oxobutanoic acid => (R)-2,3-Dihydroxy-3-methylbutanoate. (R)-2,3-Dihydroxy-3-methylbutanoate + NADP+ <=> 3-Hydroxy-3-methyl-2-oxobutanoic acid + NADPH + H+ (R04440, EC 1.1.1.86). Catalysed by ketol-acid reductoisomerase: CHH26_08910.
* Alternative to steps 2-3: (S)-2-Acetolactate => (R)-2,3-Dihydroxy-3-methylbutanoate. (R)-2,3-Dihydroxy-3-methylbutanoate + NADP+ <=> (S)-2-Acetolactate + NADPH + H+ (R04439, EC 1.1.1.86). Catalysed by ketol-acid reductoisomerase: CHH26_08910.
(4) (R)-2,3-Dihydroxy-3-methylbutanoate => 3-Methyl-2-oxobutanoic acid. (R)-2,3-Dihydroxy-3-methylbutanoate <=> 3-Methyl-2-oxobutanoic acid + H2O (R04441, EC 4.2.1.9). Catalysed by dihydroxy-acid dehydratase: CHH26_07580.
(5) 3-Methyl-2-oxobutanoic acid <=> L-Valine. L-Valine + 2-Oxoglutarate <=> 3-Methyl-2-oxobutanoic acid + L-Glutamate (R01214, EC 2.6.1.42). Catalysed by branched-chain amino acid aminotransferase: CHH26_09745.
(6) New starting compound: 2-Oxobutanoate => (S)-2-Aceto-2-hydroxybutanoate. Pyruvate + 2-Oxobutanoate <=> (S)-2-Aceto-2-hydroxybutanoate + CO2 (R08648, EC 2.2.1.6). Catalysed by acetolactate synthase I/II/III large subunit: CHH26_02135, CHH26_05650, ilvB, CHH26_10315, CHH26_10535; acetolactate synthase I/III small subunit: CHH26_08905.
(7) (S)-2-Aceto-2-hydroxybutanoate <=> (R)-3-Hydroxy-3-methyl-2-oxopentanoate (R05069, EC 1.1.1.86). Catalysed by ketol-acid reductoisomerase: CHH26_08910.
(8) (R)-3-Hydroxy-3-methyl-2-oxopentanoate => (R)-2,3-Dihydroxy-3-methylpentanoate. (R)-2,3-Dihydroxy-3-methylpentanoate + NADP+ <=> (R)-3-Hydroxy-3-methyl-2-oxopentanoate + NADPH + H+ (R05068, EC 1.1.1.86). Catalysed by ketol-acid reductoisomerase: CHH26_08910.
(9) (R)-2,3-Dihydroxy-3-methylpentanoate => (S)-3-Methyl-2-oxopentanoic acid. (R)-2,3-Dihydroxy-3-methylpentanoate <=> (S)-3-Methyl-2-oxopentanoic acid + H2O (R05070, EC 4.2.1.9). Catalysed by dihydroxy-acid dehydratase: CHH26_07580.
(10) (S)-3-Methyl-2-oxopentanoic acid <=> L-Isoleucine. L-Isoleucine + 2-Oxoglutarate <=> (S)-3-Methyl-2-oxopentanoic acid + L-Glutamate (R02199, EC 2.6.1.42). Catalysed by branched-chain amino acid aminotransferase: CHH26_09745.

## Citrate cycle, first carbon oxidation, oxaloacetate => 2-oxoglutarate (module M00010, complete in this genome)
(1) Oxaloacetate + Acetyl-CoA => Citrate. Citrate + CoA <=> Acetyl-CoA + H2O + Oxaloacetate (R00351, EC 2.3.3.1). Catalysed by citrate synthase: CHH26_07915.
(2) Citrate => Isocitrate. Citrate <=> cis-Aconitate + H2O (R01325, EC 4.2.1.3). Catalysed by aconitate hydratase: acnA (CHH26_14970). Then: Isocitrate <=> cis-Aconitate + H2O (R01900, EC 4.2.1.3). Catalysed by aconitate hydratase: acnA. Alternatively: Citrate <=> Isocitrate (R01324, EC 4.2.1.3). Catalysed by aconitate hydratase: acnA.
(3) Isocitrate => 2-Oxoglutarate. Isocitrate + NADP+ <=> Oxalosuccinate + NADPH + H+ (R01899, EC 1.1.1.42). Catalysed by isocitrate dehydrogenase: CHH26_06725. Then: Oxalosuccinate <=> 2-Oxoglutarate + CO2 (R00268, EC 1.1.1.42). Catalysed by isocitrate dehydrogenase: CHH26_06725. Alternatively: Isocitrate + NADP+ <=> 2-Oxoglutarate + CO2 + NADPH + H+ (R00267, EC 1.1.1.42). Catalysed by isocitrate dehydrogenase: CHH26_06725.

## Ornithine biosynthesis, glutamate => ornithine (module M00028, complete in this genome)
(1) L-Glutamate => N-Acetyl-L-glutamate. Acetyl-CoA + L-Glutamate <=> CoA + N-Acetyl-L-glutamate (R00259, EC 2.3.1.1). Catalysed by glutamate N-acetyltransferase / amino-acid N-acetyltransferase: CHH26_09550.
(2) N-Acetyl-L-glutamate => N-Acetyl-L-glutamate 5-phosphate. ATP + N-Acetyl-L-glutamate <=> ADP + N-Acetyl-L-glutamate 5-phosphate (R02649, EC 2.7.2.8). Catalysed by acetylglutamate kinase: argB (CHH26_15350).
(3) N-Acetyl-L-glutamate 5-phosphate => N-Acetyl-L-glutamate 5-semialdehyde. N-Acetyl-L-glutamate 5-semialdehyde + Orthophosphate + NADP+ <=> N-Acetyl-L-glutamate 5-phosphate + NADPH + H+ (R03443, EC 1.2.1.38). Catalysed by N-acetyl-gamma-glutamyl-phosphate reductase: argC (CHH26_12350).
(4) N-Acetyl-L-glutamate 5-semialdehyde => N-Acetylornithine. N-Acetylornithine + 2-Oxoglutarate <=> N-Acetyl-L-glutamate 5-semialdehyde + L-Glutamate (R02283, EC 2.6.1.11). Catalysed by acetylornithine/N-succinyldiaminopimelate aminotransferase: CHH26_01785.
(5) N-Acetylornithine => L-Ornithine. N-Acetylornithine + L-Glutamate <=> L-Ornithine + N-Acetyl-L-glutamate (R02282, EC 2.3.1.35). Catalysed by glutamate N-acetyltransferase / amino-acid N-acetyltransferase: CHH26_09550.

## Leucine biosynthesis, 2-oxoisovalerate => 2-oxoisocaproate (module M00432, complete in this genome)
(1) 3-Methyl-2-oxobutanoic acid + Acetyl-CoA => alpha-Isopropylmalate. alpha-Isopropylmalate + CoA <=> Acetyl-CoA + 3-Methyl-2-oxobutanoic acid + H2O (R01213, EC 2.3.3.13). Catalysed by 2-isopropylmalate synthase: leuA (CHH26_08935).
(2) alpha-Isopropylmalate => (2R,3S)-3-Isopropylmalate. alpha-Isopropylmalate <=> 2-Isopropylmaleate + H2O (R03968, EC 4.2.1.33). Catalysed by 3-isopropylmalate/(R)-2-methylmalate dehydratase large subunit: leuC (CHH26_04725); 3-isopropylmalate/(R)-2-methylmalate dehydratase small subunit: leuD (CHH26_04710). Then: (2R,3S)-3-Isopropylmalate <=> 2-Isopropylmaleate + H2O (R04001, EC 4.2.1.33). Catalysed by 3-isopropylmalate/(R)-2-methylmalate dehydratase large subunit: leuC; 3-isopropylmalate/(R)-2-methylmalate dehydratase small subunit: leuD.
(3) (2R,3S)-3-Isopropylmalate => 4-Methyl-2-oxopentanoate. (2R,3S)-3-Isopropylmalate + NAD+ <=> (2S)-2-Isopropyl-3-oxosuccinate + NADH + H+ (R04426, EC 1.1.1.85). Catalysed by 3-isopropylmalate dehydrogenase: leuB (CHH26_06130). Then: 4-Methyl-2-oxopentanoate + CO2 <=> (2S)-2-Isopropyl-3-oxosuccinate (R01652). Non-enzymatic.

## Isoleucine biosynthesis, pyruvate => 2-oxobutanoate (module M00535, partly present)
(1) Pyruvate => (R)-2-Methylmalate. Reaction R07399. No gene is listed for this step.
(2) (R)-2-Methylmalate => 2-Methylmaleate. (R)-2-Methylmalate <=> 2-Methylmaleate + H2O (R03896, EC 4.2.1.35). Catalysed by 3-isopropylmalate/(R)-2-methylmalate dehydratase large subunit: leuC; 3-isopropylmalate/(R)-2-methylmalate dehydratase small subunit: leuD.
(3) 2-Methylmaleate => D-erythro-3-Methylmalate. 2-Methylmaleate + H2O <=> D-erythro-3-Methylmalate (R03898, EC 4.2.1.35). Catalysed by 3-isopropylmalate/(R)-2-methylmalate dehydratase large subunit: leuC; 3-isopropylmalate/(R)-2-methylmalate dehydratase small subunit: leuD.
(4) D-erythro-3-Methylmalate => 2-Oxobutanoate. 2-Oxobutanoate + CO2 + NADH + H+ <=> D-erythro-3-Methylmalate + NAD+ (R00994, EC 1.1.1.85). Catalysed by 3-isopropylmalate dehydrogenase: leuB.

## Further reactions
* L-Aspartate => 4-Phospho-L-aspartate. ATP + L-Aspartate <=> ADP + 4-Phospho-L-aspartate (R00480, EC 2.7.2.4). Catalysed by aspartate kinase: CHH26_02470.
* 4-Phospho-L-aspartate => L-Aspartate 4-semialdehyde. L-Aspartate 4-semialdehyde + Orthophosphate + NADP+ <=> 4-Phospho-L-aspartate + NADPH + H+ (R02291, EC 1.2.1.11). Catalysed by aspartate-semialdehyde dehydrogenase: CHH26_07110.
* 2-Oxoglutarate => Succinyl-CoA. 2 Reduced ferredoxin + Succinyl-CoA + CO2 + 2 H+ <=> 2 Oxidized ferredoxin + 2-Oxoglutarate + CoA (R01197, EC 1.2.7.11, 1.2.7.3). Catalysed by 2-oxoglutarate/2-oxoacid ferredoxin oxidoreductase subunit alpha: CHH26_07455; 2-oxoglutarate/2-oxoacid ferredoxin oxidoreductase subunit beta: CHH26_07465.
* 2-Oxoglutarate => Succinyl-CoA. 2-Oxoglutarate + CoA + NAD+ <=> Succinyl-CoA + CO2 + NADH + H+ (R08549, EC 1.2.1.105). Catalysed by 2-oxoglutarate dehydrogenase E1 component: CHH26_06465; dihydrolipoyl dehydrogenase: lpdA (CHH26_06455), lpdA (CHH26_08255); 2-oxoglutarate dehydrogenase E2 component (dihydrolipoamide succinyltransferase): CHH26_06460.
* 2-Oxoadipate => Glutaryl-CoA. 2-Oxoadipate + CoA + NAD+ <=> Glutaryl-CoA + CO2 + NADH + H+ (R01933, EC 1.2.1.-). Catalysed by dihydrolipoyl dehydrogenase: lpdA; 2-oxoglutarate dehydrogenase E2 component (dihydrolipoamide succinyltransferase): CHH26_06460.
* Pyruvate => Acetyl-CoA. Pyruvate + CoA + NAD+ <=> Acetyl-CoA + CO2 + NADH + H+ (R00209, EC 1.2.1.104). Catalysed by pyruvate dehydrogenase E1 component subunit alpha: pdhA (CHH26_08085); pyruvate dehydrogenase E1 component subunit beta: CHH26_08090; dihydrolipoyl dehydrogenase: lpdA; pyruvate dehydrogenase E2 component (dihydrolipoyllysine-residue acetyltransferase): CHH26_08270.
* Pyruvate => Acetyl-CoA. 2 Reduced ferredoxin + Acetyl-CoA + CO2 + 2 H+ <=> 2 Oxidized ferredoxin + Pyruvate + CoA (R01196, EC 1.2.7.11). Catalysed by 2-oxoglutarate/2-oxoacid ferredoxin oxidoreductase subunit alpha: CHH26_07455; 2-oxoglutarate/2-oxoacid ferredoxin oxidoreductase subunit beta: CHH26_07465.
* 3-Methyl-2-oxobutanoic acid => 2-Methylpropanoyl-CoA. 3-Methyl-2-oxobutanoic acid + CoA + NAD+ <=> 2-Methylpropanoyl-CoA + CO2 + NADH + H+ (R01210, EC 1.2.1.25). Catalysed by 2-oxoisovalerate dehydrogenase E1 component subunit alpha: CHH26_09270; 2-oxoisovalerate dehydrogenase E1 component subunit beta: CHH26_09265; dihydrolipoyl dehydrogenase: lpdA; 2-oxoisovalerate dehydrogenase E2 component (dihydrolipoyl transacylase): CHH26_09260.
* 2-Oxobutanoate <=> (S)-2-Aminobutanoate. (S)-2-Aminobutanoate + 2-Oxoglutarate <=> 2-Oxobutanoate + L-Glutamate (R10991, EC 2.6.1.42). Catalysed by branched-chain amino acid aminotransferase: CHH26_09745.
* (S)-3-Methyl-2-oxopentanoic acid => (S)-2-Methylbutanoyl-CoA. (S)-3-Methyl-2-oxopentanoic acid + CoA + NAD+ <=> (S)-2-Methylbutanoyl-CoA + CO2 + NADH + H+ (R03171, EC 1.2.1.25). Catalysed by 2-oxoisovalerate dehydrogenase E1 component subunit alpha: CHH26_09270; 2-oxoisovalerate dehydrogenase E1 component subunit beta: CHH26_09265; dihydrolipoyl dehydrogenase: lpdA; 2-oxoisovalerate dehydrogenase E2 component (dihydrolipoyl transacylase): CHH26_09260.
* alpha-Isopropylmalate => (2R,3S)-3-Isopropylmalate. (2R,3S)-3-Isopropylmalate <=> alpha-Isopropylmalate (R10170, EC 4.2.1.33). Catalysed by 3-isopropylmalate/(R)-2-methylmalate dehydratase large subunit: leuC; 3-isopropylmalate/(R)-2-methylmalate dehydratase small subunit: leuD.
* (2R,3S)-3-Isopropylmalate => 4-Methyl-2-oxopentanoate. (2R,3S)-3-Isopropylmalate + NAD+ <=> 4-Methyl-2-oxopentanoate + CO2 + NADH + H+ (R10052, EC 1.1.1.85). Catalysed by 3-isopropylmalate dehydrogenase: leuB.
* 4-Methyl-2-oxopentanoate <=> L-Leucine. L-Leucine + 2-Oxoglutarate <=> 4-Methyl-2-oxopentanoate + L-Glutamate (R01090, EC 2.6.1.42). Catalysed by branched-chain amino acid aminotransferase: CHH26_09745.
* 4-Methyl-2-oxopentanoate => 3-Methylbutanoyl-CoA. 4-Methyl-2-oxopentanoate + CoA + NAD+ <=> 3-Methylbutanoyl-CoA + CO2 + NADH + H+ (R01651, EC 1.2.1.25). Catalysed by 2-oxoisovalerate dehydrogenase E1 component subunit alpha: CHH26_09270; 2-oxoisovalerate dehydrogenase E1 component subunit beta: CHH26_09265; dihydrolipoyl dehydrogenase: lpdA; 2-oxoisovalerate dehydrogenase E2 component (dihydrolipoyl transacylase): CHH26_09260.
* 2-(2'-Methylthio)ethylmalic acid <=> 3-(2'-Methylthio)ethylmalic acid (R08620, EC 4.2.1.170). Catalysed by 3-isopropylmalate/(R)-2-methylmalate dehydratase large subunit: leuC.
* Links 2-Oxo-5-methylthiopentanoic acid and Homomethionine. 2-Oxo-5-methylthiopentanoic acid + L-Amino acid <=> Homomethionine + 2-Oxo acid (R08622, EC 2.6.1.-). Catalysed by branched-chain amino acid aminotransferase: CHH26_09745.
* 2-(3'-Methylthio)propylmalic acid <=> 3-(3'-Methylthio)propylmalic acid (R08624, EC 4.2.1.170). Catalysed by 3-isopropylmalate/(R)-2-methylmalate dehydratase large subunit: leuC.
* Links 2-Oxo-6-methylthiohexanoic acid and Dihomomethionine. 2-Oxo-6-methylthiohexanoic acid + L-Amino acid <=> Dihomomethionine + 2-Oxo acid (R08626, EC 2.6.1.-). Catalysed by branched-chain amino acid aminotransferase: CHH26_09745.
* 2-(4'-Methylthio)butylmalic acid <=> 3-(4'-Methylthio)butylmalic acid (R08628, EC 4.2.1.170). Catalysed by 3-isopropylmalate/(R)-2-methylmalate dehydratase large subunit: leuC.
* 2-(5'-Methylthio)pentylmalic acid <=> 3-(5'-Methylthio)pentylmalic acid (R08634, EC 4.2.1.170). Catalysed by 3-isopropylmalate/(R)-2-methylmalate dehydratase large subunit: leuC.
* 2-(6'-Methylthio)hexylmalic acid <=> 3-(6'-Methylthio)hexylmalic acid (R08641, EC 4.2.1.170). Catalysed by 3-isopropylmalate/(R)-2-methylmalate dehydratase large subunit: leuC.
* 2-(7'-Methylthio)heptylmalic acid <=> 3-(7'-Methylthio)heptylmalic acid (R08645, EC 4.2.1.170). Catalysed by 3-isopropylmalate/(R)-2-methylmalate dehydratase large subunit: leuC.

## Modules complete in this genome
* Valine/isoleucine biosynthesis, pyruvate => valine / 2-oxobutanoate => isoleucine (M00019)
* Ornithine biosynthesis, glutamate => ornithine (M00028)
* Citrate cycle, first carbon oxidation, oxaloacetate => 2-oxoglutarate (M00010)
* Citrate cycle, second carbon oxidation, 2-oxoglutarate => oxaloacetate (M00011)
* Leucine biosynthesis, 2-oxoisovalerate => 2-oxoisocaproate (M00432)
* Pyruvate oxidation, pyruvate => acetyl-CoA (M00307)

## Related pathways
* Citrate cycle (TCA cycle); Arginine biosynthesis; Alanine, aspartate and glutamate metabolism; Glycine, serine and threonine metabolism; Cysteine and methionine metabolism; Valine, leucine and isoleucine biosynthesis; Lysine biosynthesis; Lysine degradation; Pyruvate metabolism; Propanoate metabolism; Methane metabolism
